Murein Recycling in an organism or community that the file does not name
Subsystem of P1_H3 (Mvgnu/glyclact), a genome-scale metabolic model of an organism or community that the file does not name. It holds 32 reactions and 16 genes.
The model file names no subsystems; reactions are grouped by the subsystem or pathway that their identifiers have in BiGG, VMH, KEGG or MetaCyc, so a group may be only a fragment of its pathway.

1. L-alanyl-gamma-glutamate epimerase, EC 5.1.1.20
   L-alanine-D-glutamate ⇌ L-alanine-L-glutamate  (cytosol)
   Genes: PNJCJDOM_00649

2. L-alanyl-gamma-L-glutamate peptidase, EC 3.4.13.18
   L-alanine-L-glutamate + H2O → L-Alanine + L-Glutamate  (cytosol)
   Genes: PNJCJDOM_03029

3. Murein D,D-endopeptidase (murein3px4p) (periplasm)
   H2O + Two disacharide linked murein units, tripeptide crosslinked tetrapeptide (A2pm->D-ala) (middle of chain) → Two linked disacharide tetrapeptide and tripeptide murein units (uncrosslinked, middle of chain)  (periplasm)
   Genes: PNJCJDOM_00648 or PNJCJDOM_02096 or PNJCJDOM_03420

4. Murein lytic transglycosylase (murein4p3p) (periplasm)
   Two linked disacharide tetrapeptide and tripeptide murein units (uncrosslinked, middle of chain) → N-Acetyl-D-glucosamine(anhydrous)N-Acetylmuramyl-tripeptide + N-Acetyl-D-glucosamine(anhydrous)N-Acetylmuramyl-tetrapeptide  (periplasm)
   Genes: PNJCJDOM_04009

5. N-Acetyl-D-glucosamine(anhydrous)N-Acetylmuramyl-tripeptide amidase (periplasm)
   N-Acetyl-D-glucosamine(anhydrous)N-Acetylmuramyl-tripeptide + H2O → L-alanine-D-glutamate-meso-2,6-diaminoheptanedioate + N-Acetyl-D-glucosamine(anhydrous)N-Acetylmuramic acid  (periplasm)

6. Tripeptide (LalaDgluMdap) transport via ABC system (periplasm)
   L-alanine-D-glutamate-meso-2,6-diaminoheptanedioate [periplasm] + ATP [cytosol] + H2O [cytosol] → L-alanine-D-glutamate-meso-2,6-diaminoheptanedioate [cytosol] + ADP [cytosol] + H+ [cytosol] + Phosphate [cytosol]
   Genes: PNJCJDOM_02967 or PNJCJDOM_03128 or (PNJCJDOM_01307 and PNJCJDOM_02967)

7. UDP-N-acetylmuramate:L-alanyl-gamma-D-glutamyl-meso-diaminopimelate ligase
   L-alanine-D-glutamate-meso-2,6-diaminoheptanedioate + ATP + UDP-N-acetylmuramate → ADP + H+ + Phosphate + UDP-N-acetylmuramoyl-L-alanyl-D-gamma-glutamyl-meso-2,6-diaminopimelate  (cytosol)

8. GlcNAc-anhMurNAc transport in via proton symport (periplasm)
   N-Acetyl-D-glucosamine(anhydrous)N-Acetylmuramic acid [periplasm] + H+ [periplasm] → N-Acetyl-D-glucosamine(anhydrous)N-Acetylmuramic acid [cytosol] + H+ [cytosol]

9. N-Acetyl-D-glucosamine(anhydrous)N-Acetylmuramyl beta -1,4-N-acetylglucosaminidase
   N-Acetyl-D-glucosamine(anhydrous)N-Acetylmuramic acid + H2O → N-Acetyl-D-glucosamine + 1,6-anhydrous-N-Acetylmuramate  (cytosol)
   Genes: PNJCJDOM_01576

10. N-acetylglucosamine kinase, EC 2.7.1.59
   N-Acetyl-D-glucosamine + ATP → N-Acetyl-D-glucosamine 6-phosphate + ADP + H+  (cytosol)
   Genes: PNJCJDOM_01420

11. 1,6-anhydrous-N-Acetylmuramate kinase
   1,6-anhydrous-N-Acetylmuramate + ATP + H2O → N-acetylmuramate 6-phosphate + ADP + H+  (cytosol)
   Genes: PNJCJDOM_01419

12. N-Acetyl-D-glucosamine(anhydrous)N-Acetylmuramyl-tetrapeptide amidase (periplasm)
   N-Acetyl-D-glucosamine(anhydrous)N-Acetylmuramyl-tetrapeptide + H2O → L-alanine-D-glutamate-meso-2,6-diaminoheptanedioate-D-alanine + N-Acetyl-D-glucosamine(anhydrous)N-Acetylmuramic acid  (periplasm)

13. Tetrapeptide L,D-carboxypeptidase (periplasm)
   L-alanine-D-glutamate-meso-2,6-diaminoheptanedioate-D-alanine + H2O → L-alanine-D-glutamate-meso-2,6-diaminoheptanedioate + D-Alanine  (periplasm)
   Genes: PNJCJDOM_03420

14. Tetrapeptide (LalaDgluMdapDala) transport via ABC system (periplasm)
   L-alanine-D-glutamate-meso-2,6-diaminoheptanedioate-D-alanine [periplasm] + ATP [cytosol] + H2O [cytosol] → L-alanine-D-glutamate-meso-2,6-diaminoheptanedioate-D-alanine [cytosol] + ADP [cytosol] + H+ [cytosol] + Phosphate [cytosol]
   Genes: PNJCJDOM_02967 or PNJCJDOM_03128 or (PNJCJDOM_01307 and PNJCJDOM_02967)

15. Tetrapeptide L,D-carboxypeptidase
   L-alanine-D-glutamate-meso-2,6-diaminoheptanedioate-D-alanine + H2O → L-alanine-D-glutamate-meso-2,6-diaminoheptanedioate + D-Alanine  (cytosol)
   Genes: PNJCJDOM_02163

16. UDP-N-acetylmuramate:L-alanyl-gamma-D-glutamyl-meso-diaminopimelate-D-alanine ligase
   L-alanine-D-glutamate-meso-2,6-diaminoheptanedioate-D-alanine + ATP + UDP-N-acetylmuramate → ADP + H+ + Phosphate + UDP-N-acetylmuramoyl-L-alanyl-D-gamma-glutamyl-meso-2,6-diaminopimelate-D-alanine  (cytosol)

17. UDP-N-acetylmuramoyl-L-alanyl-D-gamma-glutamyl-meso-2,6-diaminopimelate-D-alanine L,D-carboxypeptidase
   H2O + UDP-N-acetylmuramoyl-L-alanyl-D-gamma-glutamyl-meso-2,6-diaminopimelate-D-alanine → D-Alanine + UDP-N-acetylmuramoyl-L-alanyl-D-gamma-glutamyl-meso-2,6-diaminopimelate  (cytosol)
   Genes: PNJCJDOM_02163

18. N-Acetyl-D-glucosamine(anhydrous)N-Acetylmuramyl-tetrapeptide L,D-carboxypeptidase (periplasmic)
   N-Acetyl-D-glucosamine(anhydrous)N-Acetylmuramyl-tetrapeptide + H2O → D-Alanine + N-Acetyl-D-glucosamine(anhydrous)N-Acetylmuramyl-tripeptide  (periplasm)
   Genes: PNJCJDOM_03420

19. GlcNAc-anhMurNAc tetrapeptide transport in via proton symport (periplasm)
   N-Acetyl-D-glucosamine(anhydrous)N-Acetylmuramyl-tetrapeptide [periplasm] + H+ [periplasm] → N-Acetyl-D-glucosamine(anhydrous)N-Acetylmuramyl-tetrapeptide [cytosol] + H+ [cytosol]

20. N-Acetyl-D-glucosamine(anhydrous)N-Acetylmuramyl-tetrapeptide L,D-carboxypeptidase
   N-Acetyl-D-glucosamine(anhydrous)N-Acetylmuramyl-tetrapeptide + H2O → D-Alanine + N-Acetyl-D-glucosamine(anhydrous)N-Acetylmuramyl-tripeptide  (cytosol)
   Genes: PNJCJDOM_02163

21. N-Acetyl-D-glucosamine(anhydrous)N-Acetylmuramyl-tripeptide beta -1,4-N-acetylglucosaminidase
   N-Acetyl-D-glucosamine(anhydrous)N-Acetylmuramyl-tripeptide + H2O → N-Acetyl-D-glucosamine + 1,6-anhydrous-N-Acetylmuramyl-tripeptide  (cytosol)
   Genes: PNJCJDOM_01576

22. Anhydrous-N-Acetylmuramyl-tripeptide amidase
   1,6-anhydrous-N-Acetylmuramyl-tripeptide + H2O → L-alanine-D-glutamate-meso-2,6-diaminoheptanedioate + 1,6-anhydrous-N-Acetylmuramate  (cytosol)

23. N-Acetyl-D-glucosamine(anhydrous)N-Acetylmuramyl-tetrapeptide beta -1,4-N-acetylglucosaminidase
   N-Acetyl-D-glucosamine(anhydrous)N-Acetylmuramyl-tetrapeptide + H2O → N-Acetyl-D-glucosamine + 1,6-anhydrous-N-Acetylmuramyl-tetrapeptide  (cytosol)
   Genes: PNJCJDOM_01576

24. Anhydrous-N-Acetylmuramyl-tetrapeptide L,D-carboxypeptidase
   1,6-anhydrous-N-Acetylmuramyl-tetrapeptide + H2O → D-Alanine + 1,6-anhydrous-N-Acetylmuramyl-tripeptide  (cytosol)
   Genes: PNJCJDOM_02163

25. Murein D,D-endopeptidase (murein5px4p) (periplasm)
   H2O + Two disacharide linked murein units, pentapeptide crosslinked tetrapeptide (A2pm->D-ala) (middle of chain) → Two linked disacharide pentapeptide and tetrapeptide murein units (uncrosslinked, middle of chain)  (periplasm)
   Genes: PNJCJDOM_00648 or PNJCJDOM_02096 or PNJCJDOM_03420

26. Murein D,D-endopeptidase (murein4px4px4p) (periplasm)
   H2O + Three disacharide linked murein units (tetrapeptide crosslinked tetrapeptide (A2pm->D-ala) & tetrapeptide corsslinked tetrapeptide (A2pm->D-ala)) (middle of chain) → Three disacharide linked murein units (tetrapeptide crosslinked tetrapeptide (A2pm->D-ala), one uncrosslinked tetrapaptide) (middle of chain)  (periplasm)
   Genes: PNJCJDOM_00648 or PNJCJDOM_02096 or PNJCJDOM_03420

27. Murein lytic transglycosylase (murein4px4p4p) (periplasm)
   Three disacharide linked murein units (tetrapeptide crosslinked tetrapeptide (A2pm->D-ala), one uncrosslinked tetrapaptide) (middle of chain) → N-Acetyl-D-glucosamine(anhydrous)N-Acetylmuramyl-tetrapeptide + Two disacharide linked murein units, tetrapeptide corsslinked tetrapeptide (A2pm->D-ala) (middle of chain)  (periplasm)
   Genes: PNJCJDOM_04009

28. Murein D,D-endopeptidase (murein4px4p) (periplasm)
   H2O + Two disacharide linked murein units, tetrapeptide corsslinked tetrapeptide (A2pm->D-ala) (middle of chain) → Two linked disacharide tetrapeptide murein units (uncrosslinked, middle of chain)  (periplasm)
   Genes: PNJCJDOM_00648 or PNJCJDOM_02096 or PNJCJDOM_03420

29. Murein lytic transglycosylase (murein4p4p) (periplasm)
   Two linked disacharide tetrapeptide murein units (uncrosslinked, middle of chain) → 2 N-Acetyl-D-glucosamine(anhydrous)N-Acetylmuramyl-tetrapeptide  (periplasm)
   Genes: PNJCJDOM_04009

30. Murein L,D-endopeptidase (murein3px3p) (periplasm)
   H2O + Two disacharide linked murein units, tripeptide crosslinked tripeptide (A2pm->A2pm) (middle of chain) → Two linked disacharide tripeptide murein units (uncrosslinked, middle of chain)  (periplasm)
   Genes: PNJCJDOM_01214 or PNJCJDOM_05085 or PNJCJDOM_05572

31. Murein lytic transglycosylase (murein3p3p) (periplasm)
   Two linked disacharide tripeptide murein units (uncrosslinked, middle of chain) → 2 N-Acetyl-D-glucosamine(anhydrous)N-Acetylmuramyl-tripeptide  (periplasm)
   Genes: PNJCJDOM_04009

32. Murein L,D-endopeptidase (murein5px3p) (periplasm)
   H2O + Two disacharide linked murein units, pentapeptide corsslinked tripeptide (A2pm->A2pm) (middle of chain) → Two linked disacharide pentapeptide and tripeptide murein units (uncrosslinked, middle of chain)  (periplasm)
   Genes: PNJCJDOM_01214 or PNJCJDOM_05085 or PNJCJDOM_05572